Cardiolipin Biosynthesis CL(16:0/22:5(4Z,7Z,10Z,13Z,16Z)/22:6(4Z,7Z,10Z,13Z,16Z,19Z)/16:1(9Z)) (SMP0207966)

Organism: Homo sapiens
Category: Metabolite Pathway / Metabolic

Description
Cardiolipin (CL) is an important component of the inner mitochondrial membrane where it constitutes about 20% of the total lipid composition. It is essential for the optimal function of numerous enzymes that are involved in mitochondrial energy metabolism (Wikipedia). Cardiolipin biosynthesis occurs mainly in the mitochondria, but there also exists an alternative synthesis route for CDP-diacylglycerol that takes place in the endoplasmic reticulum. This second route may supplement this pathway. All membrane-localized enzymes are coloured dark green in the image. First, dihydroxyacetone phosphate (or glycerone phosphate) from glycolysis is used by the cytosolic enzyme glycerol-3-phosphate dehydrogenase [NAD(+)] to synthesize sn-glycerol 3-phosphate. Second, the mitochondrial outer membrane enzyme glycerol-3-phosphate acyltransferase esterifies an acyl-group to the sn-1 position of sn-glycerol 3-phosphate to form 1-acyl-sn-glycerol 3-phosphate (lysophosphatidic acid or LPA). Third, the enzyme 1-acyl-sn-glycerol-3-phosphate acyltransferase converts LPA into phosphatidic acid (PA or 1,2-diacyl-sn-glycerol 3-phosphate) by esterifying an acyl-group to the sn-2 position of the glycerol backbone. PA is then transferred to the inner mitochondrial membrane to continue cardiolipin synthesis. Fourth, magnesium-dependent phosphatidate cytidylyltransferase catalyzes the conversion of PA into CDP-diacylglycerol. Fifth, CDP-diacylglycerol--glycerol-3-phosphate 3-phosphatidyltransferase synthesizes phosphatidylglycerophosphate (PGP). Sixth, phosphatidylglycerophosphatase and protein-tyrosine phosphatase dephosphorylates PGP to form phosphatidylglycerol (PG). Last, cardiolipin synthase catalyzes the synthesis of cardiolipin by transferring a phosphatidyl group from a second CDP-diacylglycerol to PG. It requires a divalent metal cation cofactor.

Reactions among these elements
1. Dihydroxyacetone phosphate + NADH => Glycerol 3-phosphate + NAD; catalyst: Glycerol-3-phosphate dehydrogenase [NAD(+)], cytoplasmic (GPD1)
2. LysoPA(16:0/0:0) + Osbondoyl-CoA => PA(16:0/22:5(4Z,7Z,10Z,13Z,16Z)) + Coenzyme A; catalyst: 1-Acyl-sn-glycerol-3-phosphate acyltransferase epsilon (AGPAT5)
3. Cytidine triphosphate + PA(16:0/22:5(4Z,7Z,10Z,13Z,16Z)) => Pyrophosphate + CDP-DG(16:0/22:5(4Z,7Z,10Z,13Z,16Z)); catalyst: Phosphatidate cytidylyltransferase 2 (CDS2)
4. CDP-DG(16:0/22:5(4Z,7Z,10Z,13Z,16Z)) + Glycerol 3-phosphate => PGP(16:0/22:5(4Z,7Z,10Z,13Z,16Z)) + Cytidine monophosphate; catalyst: CDP-diacylglycerol--glycerol-3-phosphate 3-phosphatidyltransferase, mitochondrial (PGS1)

Proteins
Glycerol-3-phosphate dehydrogenase [NAD(+)], cytoplasmic (GPD1, P21695); 1-Acyl-sn-glycerol-3-phosphate acyltransferase epsilon (AGPAT5, Q9NUQ2); Phosphatidate cytidylyltransferase 2 (CDS2, O95674); CDP-diacylglycerol--glycerol-3-phosphate 3-phosphatidyltransferase, mitochondrial (PGS1, Q32NB8); Phosphatidylglycerophosphatase and protein-tyrosine phosphatase 1 (PTPMT1, Q8WUK0); Cardiolipin synthase (CRLS1, Q9UJA2); Glycerol-3-phosphate acyltransferase

Genes in the diagram
GPAM

Metabolites
CDP-DG(16:0/22:5(4Z,7Z,10Z,13Z,16Z)); CDP-DG(22:6(4Z,7Z,10Z,13Z,16Z,19Z)/16:1(9Z)); Coenzyme A; Cytidine monophosphate; Cytidine triphosphate; Dihydroxyacetone phosphate; Glycerol 3-phosphate; Hydrogen Ion; LysoPA(16:0/0:0); NAD; NADH; Osbondoyl-CoA; PA(16:0/22:5(4Z,7Z,10Z,13Z,16Z)); PG(16:0/16:0); PGP(16:0/22:5(4Z,7Z,10Z,13Z,16Z)); Phosphate; Pyrophosphate; Water

References
PMID 16678169, PMID 21173190, PMID 22409430, PMID 16460752, PMID 24549054, PMID 7772607, PMID 14702039, PMID 17974005